One subsystem of filtered-Reactions.tbl (DriesClose/Validation-PaRMMoSaHN), a genome-scale metabolic model of an organism or community that the file does not name: 5 reactions and 3 genes.

- H2O + N-Acetyl-D-glucosamine 6-phosphate → Acetate + D-Glucosamine phosphate in the cytosol. N-Acetyl-D-glucosamine-6-phosphate amidohydrolase (EC 3.5.1.25, 3.5.1.80), encoded by EGBHEG_08640.
- H2O + N-Acetyl-D-galactosamine 6-phosphate ⇌ Acetate + D-Galactosamine 6-phosphate in the cytosol. N-Acetyl-D-galactosamine 6-phosphate amidohydrolase (EC 3.5.1.25, 3.5.1.80), encoded by EGBHEG_08640.
- H2O + D-Glucosamine phosphate → NH3 + D-fructose-6-phosphate in the cytosol. D-glucosamine-6-phosphate aminohydrolase (ketol isomerizing) (EC 3.5.99.6, 5.3.1.10), encoded by EGBHEG_08650.
- H2O + D-Glucosamine phosphate → NH3 + 6-O-phosphonato-beta-D-fructofuranose in the cytosol. D-glucosamine-6-phosphate aminohydrolase (ketol isomerizing) (EC 3.5.99.6, 5.3.1.10), encoded by EGBHEG_08650.
- N-Acetyl-D-glucosamine 6-phosphate ⇌ N-Acetyl-D-glucosamine1-phosphate in the cytosol. N-Acetyl-D-glucosamine 1-phosphate 1,6-phosphomutase (EC 5.4.2.3, 2.7.5.2), encoded by EGBHEG_23970.

Subsystem: chitin derivatives degradation